Glycolysis / Gluconeogenesis in Clostridium viride DSM 6836
Subsystem of EMBL GEMs Clostridium viride DSM 6836, a genome-scale metabolic model of Clostridium viride DSM 6836. It holds 14 reactions and 18 genes.
The model file names no subsystems; reactions are grouped by the subsystem or pathway that their identifiers have in BiGG, VMH, KEGG or MetaCyc, so a group may be only a fragment of its pathway.

- Ethanol + NADP+ <-> Acetaldehyde + H+ + NADPH in the cytosol. Alcohol dehydrogenase (ethanol, NADP) (EC 1.1.1.1, 1.1.1.184, 1.1.1.2), encoded by WP_027096533.1.
- D-Glycerate 2-phosphate <-> H2O + Phosphoenolpyruvate in the cytosol. Enolase (EC 4.2.1.11), encoded by WP_027095829.1.
- ADP + H+ + Phosphoenolpyruvate -> ATP + Pyruvate in the cytosol. Pyruvate kinase (EC 2.7.1.40), encoded by WP_027096434.1.
- ATP + H2O + Pyruvate -> AMP + 2 H+ + Phosphoenolpyruvate + Phosphate in the cytosol. Phosphoenolpyruvate synthase (EC 2.7.9.2), encoded by WP_027095943.1.
- Beta D glucose 6 phosphate <-> D-Fructose 6-phosphate in the cytosol. Glucose 6 phosphate isomerase (EC 5.3.1.9), no gene assigned.
- ATP + D-Fructose 6-phosphate -> ADP + D-Fructose 1,6-bisphosphate + H+ in the cytosol. Phosphofructokinase (EC 2.7.1.11), encoded by WP_027095937.1.
- D-Fructose 1,6-bisphosphate <-> Dihydroxyacetone phosphate + Glyceraldehyde 3-phosphate in the cytosol. Fructose-bisphosphate aldolase (EC 4.1.2.13), encoded by WP_027095938.1.
- Dihydroxyacetone phosphate <-> Glyceraldehyde 3-phosphate in the cytosol. Triose-phosphate isomerase (EC 5.3.1.1), encoded by WP_027095831.1.
- Glyceraldehyde 3-phosphate + NAD+ + Phosphate <-> 3-Phospho-D-glyceroyl phosphate + H+ + NADH in the cytosol. Glyceraldehyde-3-phosphate dehydrogenase (EC 1.2.1.59), encoded by WP_027095402.1.
- 3-Phospho-D-glycerate + ATP <-> 3-Phospho-D-glyceroyl phosphate + ADP in the cytosol. Phosphoglycerate kinase (EC 2.7.2.3), encoded by WP_027095831.1 or WP_027095832.1.
- D-Glucose 6-phosphate <-> D-Fructose 6-phosphate in the cytosol. Glucose-6-phosphate isomerase (EC 5.3.1.9), encoded by WP_051546270.1.
- NAD+ + Dihydrolipolprotein -> H+ + NADH + Lipoylprotein in the cytosol. Glycine-cleavage complex (EC 1.8.1.4), encoded by WP_027094896.1 or (WP_027094893.1 and WP_027094894.1 and WP_027094895.1 and WP_027094896.1).
- GTP + Oxaloacetate -> CO2 + GDP + Phosphoenolpyruvate in the cytosol. PEPCK re (EC 4.1.1.32), encoded by WP_027095269.1.
- D-Glycerate 2-phosphate <-> 3-Phospho-D-glycerate in the cytosol. Phosphoglycerate mutase (EC 5.4.2.12), encoded by WP_027095830.1 or WP_035139533.1 or WP_084290546.1.

Genes: WP_027096533.1, WP_027095829.1, WP_027095938.1, WP_027095402.1, WP_027094896.1, WP_027094893.1, WP_027094894.1, WP_027094895.1, WP_027095269.1, WP_027095937.1, WP_051546270.1, WP_027095831.1, WP_027095832.1, WP_027095830.1, WP_035139533.1, WP_084290546.1, WP_027095943.1, WP_027096434.1